Pathway: Lipopolysaccharide biosynthesis - Leptolyngbya sp. O-77
KEGG pathway let00540
Organism: Leptolyngbya sp. O-77 (Prokaryotes > Bacteria > Cyanobacteriota > Leptolyngbya)
Projected from a reference pathway through KEGG orthologs, so not all of it need apply to this organism.
Class: Metabolism > Glycan biosynthesis and metabolism

Reactions
UDP-N-acetyl-alpha-D-glucosamine => UDP-3-O-(3-hydroxytetradecanoyl)-N-acetylglucosamine. (3R)-3-Hydroxytetradecanoyl-[acyl-carrier protein] + UDP-N-acetyl-alpha-D-glucosamine <=> Acyl-carrier protein + UDP-3-O-(3-hydroxytetradecanoyl)-N-acetylglucosamine (R04567, EC 2.3.1.129). Catalysed by UDP-N-acetylglucosamine acyltransferase: lpxA (O77CONTIG1_00244).
UDP-3-O-(3-hydroxytetradecanoyl)-N-acetylglucosamine => UDP-3-O-(3-hydroxytetradecanoyl)-D-glucosamine. UDP-3-O-(3-hydroxytetradecanoyl)-N-acetylglucosamine + H2O <=> UDP-3-O-(3-hydroxytetradecanoyl)-D-glucosamine + Acetate (R04587, EC 3.5.1.108). Catalysed by UDP-3-O-[3-hydroxymyristoyl] N-acetylglucosamine deacetylase: lpxC (O77CONTIG1_00246).
UDP-3-O-(3-hydroxytetradecanoyl)-D-glucosamine => UDP-2,3-bis(3-hydroxytetradecanoyl)glucosamine. UDP-3-O-(3-hydroxytetradecanoyl)-D-glucosamine + (3R)-3-Hydroxytetradecanoyl-[acyl-carrier protein] <=> UDP-2,3-bis(3-hydroxytetradecanoyl)glucosamine + Acyl-carrier protein (R04550, EC 2.3.1.191). Catalysed by UDP-3-O-[3-hydroxymyristoyl] glucosamine N-acyltransferase: lpxD (O77CONTIG1_04450).
UDP-2,3-bis(3-hydroxytetradecanoyl)glucosamine + Lipid X => Lipid A disaccharide. UDP-2,3-bis(3-hydroxytetradecanoyl)glucosamine + Lipid X <=> UDP + Lipid A disaccharide (R04606, EC 2.4.1.182). Catalysed by lipid-A-disaccharide synthase: lpxB (O77CONTIG1_00243).

Other genes on the map
O77CONTIG1_04056: lipid
